minimal_trustworthy_baseline updatedv3.1 (G51-G56 integrated) (nk17111025-hub/ATCC23270-GEM), a genome-scale metabolic model of an organism or community that the file does not name: subsystems with one or two reactions
The model file names no subsystems; reactions are grouped by the subsystem or pathway that their identifiers have in BiGG, VMH, KEGG or MetaCyc, so a group may be only a fragment of its pathway.

Methane metabolism
- Formate + NAD -> CO2 + NADH in the cytoplasm. formate dehydrogenase (EC 1.2.1.2), no gene assigned.

Biomass and maintenance functions
- H2O + ATP -> H+ + Orthophosphate + ADP in the cytoplasm. ATP maintenance requirement (EC 3.6.1.15, 3.6.1.3, 3.6.1.5), no gene assigned.

Transport, Outer Membrane
- H2CO3 [extracellular] <-> H2CO3 [periplasm]. hco3 transport, no gene assigned.
- N2 [extracellular] <-> N2 [periplasm]. n2 transport, no gene assigned.

Transport, Inner Membrane
- H2O [periplasm] <-> H2O [cytoplasm]. h2o transport (citoplasm), no gene assigned.
- H2 [periplasm] <-> H2 [cytoplasm]. h2 transport (citoplasm), no gene assigned.

Pyruvate metabolism
- ATP + Acetate + CoA -> Pyrophosphate + Acetyl-CoA + AMP in the cytoplasm. acetyl-CoA synthetase (EC 6.2.1.1), no gene assigned.

ROS Detoxification
- 2 H2O2 <-> 2 H2O + O2 in the cytoplasm. catalase (EC 1.11.1.21, 1.11.1.6), no gene assigned.

Calvin cycle/Pentose phosphate pathway
- ATP + D-Ribulose_5-phosphate -> H+ + ADP + D-Ribulose-bisphosphate in the cytoplasm. Phosphoribulokinase (EC 2.7.1.19), no gene assigned.

COA SYNTHESIS
- H+ + ATP + Pantetheine_4'-phosphate <-> Pyrophosphate + Dephospho-CoA in the cytoplasm. pantetheine-phosphate adenylyltransferase, no gene assigned.

Vitamin B12 metabolism
- S-Adenosyl-L-methionine + Uroporphyrinogen_III <-> H+ + S-Adenosyl-L-homocysteine + Precorrin_1 in the cytoplasm. uroporphyrinogen methyltransferase, no gene assigned.

Fructose and mannose metabolism
- 2 H+ + GTP + D-Mannose_1-phosphate -> Pyrophosphate + GDPmannose in the cytoplasm. Phosphomannomutase (EC 2.7.7.13), no gene assigned.
- H+ + NADPH + GDP-4-Dehydro-6-deoxy-D-mannose -> NADP + GDP-L-fucose in the cytoplasm. GDP-L-fucose synthase (EC 1.1.1.271), no gene assigned.

Butanoate metabolism
- H2O + CO2 <-> H+ + HCO3 in the cytoplasm. HCO3 equilibration reaction (EC 4.2.1.1), no gene assigned.

Nucleotides
- H+ + ATP + Sulfate -> Pyrophosphate + Adenylylsulfate in the cytoplasm. sulfate adenylate transferase (EC 2.7.7.4), no gene assigned.

Galactose metabolism
- H+ + UTP + alpha-D-Glucose_1-phosphate -> Pyrophosphate + UDPglucose in the cytoplasm. UTP-glucose-1-phosphate uridylyltransferase, no gene assigned.

Glyoxylate Metabolism
- H+ + 2 Glyoxylate <-> CO2 + Tartronate_semialdehyde in the cytoplasm. glyoxalate carboligase (EC 4.1.1.47), no gene assigned.
- ATP + R-Glycerate <-> H+ + ADP + D-Glycerate_3-phosphate in the cytoplasm. glycerate kinase (EC 2.7.1.31), no gene assigned.

Glutamate metabolism
- L-Glutamate + ATP + NH4 -> H+ + Orthophosphate + ADP + L-Glutamine in the cytoplasm. glutamine synthetase (EC 6.3.1.2), no gene assigned.
- H+ + 2-Oxoglutarate + L-Glutamine + NADPH -> 2 L-Glutamate + NADP in the cytoplasm. glutamate synthase (NADPH) (EC 1.4.1.13), no gene assigned.

Glyoxylate and dicarboxylate metabolism
- NAD + R-Glycerate <-> H+ + NADH + Tartronate_semialdehyde in the cytoplasm. 2-hydroxy-3-oxopropionate reductase, no gene assigned.

Glycine, serine, alanine, and threonine metabolism
- Tetrahydrofolate + L-Serine <-> H2O + 5,10-Methylenetetrahydrofolate + Glycine in the cytoplasm. glycine hydroxymethyltransferase, reversible, no gene assigned.

Respiration
- H+ + Formate -> CO2 + H2 in the cytoplasm. hydrogenase IV, no gene assigned.

Energy Production and Conversion
- NADP + Isocitrate <-> H+ + NADPH + Oxalosuccinate in the cytoplasm. Isocitrate:NADP+ oxidoreductase (decarboxylating), no gene assigned.

Lysine metabolism
- NAD + Tetrahydrofolate + Glycine -> CO2 + NADH + 5,10-Methylenetetrahydrofolate + NH4 in the cytoplasm. glycine hydroxymethyltransferase (EC 4.1.2.-), no gene assigned.

Methionine and cysteine metabolism
- L-Homocysteine + 5-Methyltetrahydropteroyltri-L-glutamate <-> L-Methionine + Tetrahydropteroyltri-L-glutamate in the cytoplasm. 5-methyltetrahydropteroyltriglutamate--homocysteine S-methyltransferase, no gene assigned.

NAD Metabolism
- H2O + ATP + L-Glutamine + Deamino-NAD -> H+ + L-Glutamate + NAD + Pyrophosphate + AMP in the cytoplasm. NAD(+) synthetase (glutamine-hydrolysing) (EC 6.3.5.1), no gene assigned.

Vitamin B6 metabolism
- O2 + Pyridoxine_phosphate <-> Pyridoxal_phosphate + H2O2 in the cytoplasm. pyridoxine 5-phosphate oxidase, no gene assigned.

Riboflavin metabolism
- H2O + 2,5-Diamino-6-hydroxy-4-5'-phosphoribosylaminopyrimidine -> NH4 + 5-Amino-6-5'-phosphoribosylaminouracil in the cytoplasm. diaminohydroxyphosphoribosylaminopryrimidine deaminase (2dhpp), no gene assigned.

Thiamine metabolism
- H2O + Thiamine_monophosphate <-> Orthophosphate + Thiamine in the cytoplasm. thiamin phosphatase (EC 3.1.3.2), no gene assigned.

Phenylalanine, tyrosine and tryptophan biosynthesis
- N-5-Phospho-D-ribosylanthranilate <-> 1-2-Carboxyphenylamino-1-deoxy-D-ribulose_5-phosphate in the cytoplasm. phosphoribosylanthranilate isomerase (EC 5.3.1.24), no gene assigned.

Vitamins & Cofactor Biosynthesis
- H2O + ACP -> H+ + Apoprotein + Pantetheine_4'-phosphate in the cytoplasm. acyl carrier protein phosphodiesterase (EC 3.1.4.14), no gene assigned.